AGORA2 Escherichia coli p0305293 7: Glutamate metabolism
Organism: Escherichia coli p0305293 7
11 reactions and 22 genes.

reaction | equation | compartment | EC | gene rule | PMID
glutamate racemase | D-Glutamate <-> L-glutamate | cytosol | 5.1.1.3 | 1116095.3.4626.peg | -
4-aminobutyrate transaminase | 4-Aminobutanoate + 2-Oxoglutarate <-> L-glutamate + Succinic semialdehyde | cytosol | 2.6.1.19 | ECP03052937_RS27910 or ECP03052937_RS09220 or ECP03052937_RS16000 | -
L-Alanine Transaminase | 2-Oxoglutarate + L-alanine <-> L-glutamate + Pyruvate | cytosol | 2.6.1.2 | 1116095.3.2808.peg | -
Glutamine Synthetase | ATP + L-glutamate + Ammonium -> ADP + L-glutamine + proton + hydrogenphosphate | cytosol | 6.3.1.2 | 1116095.3.4507_18.peg | -
glutaminase | L-glutamine + Water -> L-glutamate + Ammonium | cytosol | 1.4.1.13, 1.4.7.1, 3.5.1.2, 3.5.1.38, 4.3.3.6, 6.3.4.2, 6.3.5.2, 6.3.5.4, 6.3.5.5 | 1116095.3.2007.peg or 1116095.3.792.peg | -
Glutamate Decarboxylase | L-glutamate + proton -> 4-Aminobutanoate + Carbon dioxide | cytosol | 4.1.1.15 | ECP03052937_RS10050 or ECP03052937_RS20985 or ECP03052937_RS10055 or ECP03052937_RS21000 | -
glutamate dehydrogenase (NADP) | L-glutamate + Water + Nicotinamide adenine dinucleotide phosphate <-> 2-Oxoglutarate + proton + Nicotinamide adenine dinucleotide phosphate - reduced + Ammonium | cytosol | 1.4.1.4 | 1116095.3.2259_8.peg | -
L-Glutamate:NADP+ oxidoreductase (transaminating) | 2 L-glutamate + Nicotinamide adenine dinucleotide phosphate <-> 2-Oxoglutarate + L-glutamine + proton + Nicotinamide adenine dinucleotide phosphate - reduced | cytosol | 1.4.1.13 | ECP03052937_RS19605 and (ECP03052937_RS19610 or ECP03052937_RS15810) | -
glutamate synthase (NADH2) | 2-Oxoglutarate + L-glutamine + proton + Nicotinamide adenine dinucleotide - reduced -> 2 L-glutamate + Nicotinamide adenine dinucleotide | cytosol | 1.4.1.13 | 1116095.3.2962_2.peg or 1116095.3.3415_2.peg or 1116095.3.3416_2.peg or 1116095.3.3867_1.peg or 1116095.3.3868_2.peg | -
1-pyrroline-5-carboxylate dehydrogenase | 1-Pyrroline-5-carboxylate + 2 Water + Nicotinamide adenine dinucleotide -> L-glutamate + proton + Nicotinamide adenine dinucleotide - reduced | cytosol | 1.5.1.12 | ECP03052937_RS07245 | -
1-pyrroline-5-carboxylate dehydrogenase | L-Glutamate 5-semialdehyde + Water + Nicotinamide adenine dinucleotide -> L-glutamate + 2 proton + Nicotinamide adenine dinucleotide - reduced | cytosol | 1.5.1.12 | ECP03052937_RS07245 | -